A KEGG organism pathway
Organism: Pectobacterium peruviense (Prokaryotes > Bacteria > Enterobacteria > Pectobacterium)
Genes are placed on KEGG's reference pathway by orthology. The organism may not use every step.

Reaction sequence 1:
1) D-Fructose 6-phosphate => D-Glucosamine 6-phosphate. L-Glutamine + D-Fructose 6-phosphate <=> L-Glutamate + D-Glucosamine 6-phosphate (R00768, EC 2.6.1.16). Catalysed by glutamine---fructose-6-phosphate transaminase (isomerizing): glmS (DUT67_22080).
2) D-Glucosamine 6-phosphate => alpha-D-Glucosamine 1-phosphate. alpha-D-Glucosamine 1-phosphate <=> D-Glucosamine 6-phosphate (R02060, EC 5.4.2.10). Catalysed by phosphoglucosamine mutase: glmM (DUT67_18925).
3) alpha-D-Glucosamine 1-phosphate => N-Acetyl-alpha-D-glucosamine 1-phosphate. Acetyl-CoA + alpha-D-Glucosamine 1-phosphate <=> CoA + N-Acetyl-alpha-D-glucosamine 1-phosphate (R05332, EC 2.3.1.157). Catalysed by bifunctional UDP-N-acetylglucosamine pyrophosphorylase / glucosamine-1-phosphate N-acetyltransferase: glmU (DUT67_22075).
4) N-Acetyl-alpha-D-glucosamine 1-phosphate => UDP-N-acetyl-alpha-D-glucosamine. UTP + N-Acetyl-alpha-D-glucosamine 1-phosphate <=> Diphosphate + UDP-N-acetyl-alpha-D-glucosamine (R00416, EC 2.7.7.23). Catalysed by bifunctional UDP-N-acetylglucosamine pyrophosphorylase / glucosamine-1-phosphate N-acetyltransferase: glmU.
5) UDP-N-acetyl-alpha-D-glucosamine => UDP-N-acetyl-3-(1-carboxyvinyl)-D-glucosamine. Phosphoenolpyruvate + UDP-N-acetyl-alpha-D-glucosamine <=> UDP-N-acetyl-3-(1-carboxyvinyl)-D-glucosamine + Orthophosphate (R00660, EC 2.5.1.7). Catalysed by UDP-N-acetylglucosamine 1-carboxyvinyltransferase: murA (DUT67_20430).
6) UDP-N-acetyl-3-(1-carboxyvinyl)-D-glucosamine => UDP-N-acetylmuramate. UDP-N-acetylmuramate + NAD+ <=> UDP-N-acetyl-3-(1-carboxyvinyl)-D-glucosamine + NADH + H+ (R03191, EC 1.3.1.98). Catalysed by UDP-N-acetylmuramate dehydrogenase: murB (DUT67_20935). Alternatively: UDP-N-acetylmuramate + NADP+ <=> UDP-N-acetyl-3-(1-carboxyvinyl)-D-glucosamine + NADPH + H+ (R03192, EC 1.3.1.98). Catalysed by UDP-N-acetylmuramate dehydrogenase: murB.

Reaction sequence 2:
1) Sedoheptulose 7-phosphate <=> D-glycero-beta-D-manno-Heptose 7-phosphate (R05645, EC 5.3.1.28). Catalysed by D-sedoheptulose 7-phosphate isomerase: lpcA (DUT67_04855).
2) D-glycero-beta-D-manno-Heptose 7-phosphate => D-glycero-beta-D-manno-Heptose 1,7-bisphosphate. ATP + D-glycero-beta-D-manno-Heptose 7-phosphate <=> ADP + D-glycero-beta-D-manno-Heptose 1,7-bisphosphate (R05646, EC 2.7.1.167). Catalysed by D-beta-D-heptose 7-phosphate kinase / D-beta-D-heptose 1-phosphate adenosyltransferase: hldE (DUT67_04295).
3) D-glycero-beta-D-manno-Heptose 1,7-bisphosphate => D-glycero-beta-D-manno-Heptose 1-phosphate. D-glycero-beta-D-manno-Heptose 1,7-bisphosphate + H2O <=> D-glycero-beta-D-manno-Heptose 1-phosphate + Orthophosphate (R05647, EC 3.1.3.82). Catalysed by D-glycero-D-manno-heptose 1,7-bisphosphate phosphatase: gmhB (DUT67_04605).
4) D-glycero-beta-D-manno-Heptose 1-phosphate => ADP-D-glycero-beta-D-manno-heptose. ATP + D-glycero-beta-D-manno-Heptose 1-phosphate <=> Diphosphate + ADP-D-glycero-beta-D-manno-heptose (R05644, EC 2.7.7.70). Catalysed by D-beta-D-heptose 7-phosphate kinase / D-beta-D-heptose 1-phosphate adenosyltransferase: hldE.
5) ADP-D-glycero-beta-D-manno-heptose <=> ADP-L-glycero-beta-D-manno-heptose (R05176, EC 5.1.3.20). Catalysed by ADP-L-glycero-D-manno-heptose 6-epimerase: rfaD (DUT67_21180).

Reaction sequence 3:
1) D-Ribulose 5-phosphate => D-Arabinose 5-phosphate. D-Arabinose 5-phosphate <=> D-Ribulose 5-phosphate (R01530, EC 5.3.1.13). Catalysed by arabinose-5-phosphate isomerase: kdsD (DUT67_20470).
2) D-Arabinose 5-phosphate => 3-Deoxy-D-manno-octulosonate 8-phosphate. 3-Deoxy-D-manno-octulosonate 8-phosphate + Orthophosphate <=> Phosphoenolpyruvate + D-Arabinose 5-phosphate + H2O (R03254, EC 2.5.1.55). Catalysed by 2-dehydro-3-deoxyphosphooctonate aldolase (KDO 8-P synthase): kdsA (DUT67_10550).
3) 3-Deoxy-D-manno-octulosonate 8-phosphate => 3-Deoxy-D-manno-octulosonate. 3-Deoxy-D-manno-octulosonate 8-phosphate + H2O <=> 3-Deoxy-D-manno-octulosonate + Orthophosphate (R03350, EC 3.1.3.45). Catalysed by 3-deoxy-D-manno-octulosonate 8-phosphate phosphatase (KDO 8-P phosphatase): kdsC (DUT67_20475).
4) 3-Deoxy-D-manno-octulosonate => CMP-3-deoxy-D-manno-octulosonate. CTP + 3-Deoxy-D-manno-octulosonate <=> Diphosphate + CMP-3-deoxy-D-manno-octulosonate (R03351, EC 2.7.7.38). Catalysed by 3-deoxy-manno-octulosonate cytidylyltransferase (CMP-KDO synthetase): kdsB (DUT67_12245).

Reaction sequence 4:
1) UDP-glucose => UDP-glucuronate. UDP-glucose + H2O + 2 NAD+ <=> UDP-glucuronate + 2 NADH + 2 H+ (R00286, EC 1.1.1.22). Catalysed by UDPglucose 6-dehydrogenase: DUT67_06790.
2) UDP-glucuronate => UDP-L-Ara4O. UDP-glucuronate + NAD+ <=> UDP-L-Ara4O + CO2 + NADH + H+ (R07658, EC 1.1.1.305). Catalysed by UDP-4-amino-4-deoxy-L-arabinose formyltransferase / UDP-glucuronic acid dehydrogenase (UDP-4-keto-hexauronic acid decarboxylating): arnA (DUT67_06805).
3) UDP-L-Ara4O => UDP-L-Ara4N. UDP-L-Ara4O + L-Glutamate <=> UDP-L-Ara4N + 2-Oxoglutarate (R07659, EC 2.6.1.87). Catalysed by UDP-4-amino-4-deoxy-L-arabinose-oxoglutarate aminotransferase: arnB (DUT67_06795).
4) UDP-L-Ara4N => UDP-L-Ara4FN. 10-Formyltetrahydrofolate + UDP-L-Ara4N <=> Tetrahydrofolate + UDP-L-Ara4FN (R07660, EC 2.1.2.13). Catalysed by UDP-4-amino-4-deoxy-L-arabinose formyltransferase / UDP-glucuronic acid dehydrogenase (UDP-4-keto-hexauronic acid decarboxylating): arnA.
5) UDP-L-Ara4FN => Undecaprenyl phosphate alpha-L-Ara4FN. UDP-L-Ara4FN + di-trans,poly-cis-Undecaprenyl phosphate <=> Undecaprenyl phosphate alpha-L-Ara4FN + UDP (R07661, EC 2.4.2.53). Catalysed by undecaprenyl-phosphate 4-deoxy-4-formamido-L-arabinose transferase: arnC (DUT67_06800).
6) Undecaprenyl phosphate alpha-L-Ara4FN => Undecaprenyl phosphate alpha-L-Ara4N. Undecaprenyl phosphate alpha-L-Ara4FN + H2O <=> Undecaprenyl phosphate alpha-L-Ara4N + Formate (R07662, EC 3.5.1.-). Catalysed by undecaprenyl phosphate-alpha-L-ara4FN deformylase: arnD (DUT67_06810).

Reaction sequence 5:
1) D-Glucose 1-phosphate => dTDP-glucose. dTTP + D-Glucose 1-phosphate <=> Diphosphate + dTDP-glucose (R02328, EC 2.7.7.24). Catalysed by glucose-1-phosphate thymidylyltransferase: rfbA (DUT67_15075).
2) dTDP-glucose => dTDP-4-oxo-6-deoxy-D-glucose. dTDP-glucose <=> dTDP-4-oxo-6-deoxy-D-glucose + H2O (R06513, EC 4.2.1.46). Catalysed by dTDP-glucose 4,6-dehydratase: rffG (DUT67_01375).
3) dTDP-4-oxo-6-deoxy-D-glucose <=> dTDP-4-dehydro-beta-L-rhamnose (R06514, EC 5.1.3.13). Catalysed by dTDP-4-dehydrorhamnose 3,5-epimerase: rfbC (DUT67_15065).
4) dTDP-4-dehydro-beta-L-rhamnose => dTDP-L-rhamnose. dTDP-L-rhamnose + NADP+ <=> dTDP-4-dehydro-beta-L-rhamnose + NADPH + H+ (R02777, EC 1.1.1.133). Catalysed by dTDP-4-dehydrorhamnose reductase: rfbD (DUT67_15070).

Reaction sequence 6:
1) UDP-N-acetyl-alpha-D-glucosamine => UDP-N-acetyl-2-amino-2-deoxy-D-glucuronate. UDP-N-acetyl-alpha-D-glucosamine + 2 NAD+ + H2O <=> UDP-N-acetyl-2-amino-2-deoxy-D-glucuronate + 2 NADH + 2 H+ (R00421, EC 1.1.1.136). Catalysed by UDP-N-acetyl-D-glucosamine/UDP-N-acetyl-D-galactosamine dehydrogenase: tviB (DUT67_15015).
2) UDP-N-acetyl-2-amino-2-deoxy-D-glucuronate <=> UDP-N-acetyl-D-galactosaminuronic acid (R08706, EC 5.1.3.45). Catalysed by UDP-N-acetylglucosamine/UDP-N-acetyl-alpha-D-glucosaminouronate 4-epimerase: DUT67_15010.
3) From the substrate of step 1: UDP-N-acetyl-alpha-D-glucosamine <=> UDP-N-acetyl-D-galactosamine (R00418, EC 5.1.3.7). Catalysed by UDP-N-acetylglucosamine/UDP-N-acetyl-alpha-D-glucosaminouronate 4-epimerase: DUT67_15010.
4) UDP-N-acetyl-D-galactosamine => UDP-N-acetyl-D-galactosaminuronic acid. UDP-N-acetyl-D-galactosamine + 2 NAD+ + H2O <=> UDP-N-acetyl-D-galactosaminuronic acid + 2 NADH + 2 H+ (R06894, EC 1.1.1.-). Catalysed by UDP-N-acetyl-D-glucosamine/UDP-N-acetyl-D-galactosamine dehydrogenase: tviB.

Reaction sequence 7:
1) D-Glucose 1-phosphate => dTDP-glucose. Reaction R02328 (rfbA), as in step 1 of reaction sequence 5.
2) dTDP-glucose => dTDP-4-oxo-6-deoxy-D-glucose. Reaction R06513 (rffG), as in step 2 of reaction sequence 5.
3) dTDP-4-oxo-6-deoxy-D-glucose => dTDP-4-amino-4,6-dideoxy-D-galactose. dTDP-4-amino-4,6-dideoxy-D-galactose + 2-Oxoglutarate <=> dTDP-4-oxo-6-deoxy-D-glucose + L-Glutamate (R04438, EC 2.6.1.59). Catalysed by dTDP-4-amino-4,6-dideoxygalactose transaminase: rffA (DUT67_01385).
4) dTDP-4-amino-4,6-dideoxy-D-galactose => dTDP-4-acetamido-4,6-dideoxy-alpha-D-galactose. Acetyl-CoA + dTDP-4-amino-4,6-dideoxy-D-galactose <=> CoA + dTDP-4-acetamido-4,6-dideoxy-alpha-D-galactose (R10142, EC 2.3.1.210). Catalysed by dTDP-4-amino-4,6-dideoxy-D-galactose acyltransferase: wecD (DUT67_01380).

Reaction sequence 8:
1) D-Glucose 1-phosphate => dTDP-glucose. Reaction R02328 (rfbA), as in step 1 of reaction sequence 5.
2) dTDP-glucose => dTDP-4-oxo-6-deoxy-D-glucose. Reaction R06513 (rffG), as in step 2 of reaction sequence 5.
3) dTDP-4-oxo-6-deoxy-D-glucose => dTDP-4-amino-4,6-dideoxy-D-glucose. dTDP-4-amino-4,6-dideoxy-D-glucose + 2-Oxoglutarate <=> dTDP-4-oxo-6-deoxy-D-glucose + L-Glutamate (R02773, EC 2.6.1.33). Catalysed by dTDP-4-amino-4,6-dideoxy-D-glucose transaminase: DUT67_21235.
4) dTDP-4-amino-4,6-dideoxy-D-glucose => dTDP-4-acetamido-4,6-dideoxy-D-glucose. Acetyl-CoA + dTDP-4-amino-4,6-dideoxy-D-glucose <=> CoA + dTDP-4-acetamido-4,6-dideoxy-D-glucose (R10174, EC 2.3.1.209). Catalysed by dTDP-4-amino-4,6-dideoxy-D-glucose acyltransferase: DUT67_08220.

Reaction sequence 9:
1) alpha-D-Glucose => alpha-D-Glucose 6-phosphate. ATP + alpha-D-Glucose <=> ADP + alpha-D-Glucose 6-phosphate (R01786, EC 2.7.1.2). Catalysed by glucokinase: glk (DUT67_15175).
2) alpha-D-Glucose 6-phosphate => D-Glucose 1-phosphate. D-Glucose 1-phosphate <=> alpha-D-Glucose 6-phosphate (R00959, EC 5.4.2.2). Catalysed by phosphoglucomutase: pgm (DUT67_15530).
3) D-Glucose 1-phosphate => UDP-glucose. UTP + D-Glucose 1-phosphate <=> Diphosphate + UDP-glucose (R00289, EC 2.7.7.9). Catalysed by UTP--glucose-1-phosphate uridylyltransferase: galU (DUT67_11175), DUT67_14995.

Reaction sequence 10:
1) alpha-D-Galactose => alpha-D-Galactose 1-phosphate. ATP + alpha-D-Galactose <=> ADP + alpha-D-Galactose 1-phosphate (R01092, EC 2.7.1.6). Catalysed by galactokinase: galK (DUT67_06675).
2) alpha-D-Galactose 1-phosphate => UDP-alpha-D-galactose. UDP-glucose + alpha-D-Galactose 1-phosphate <=> D-Glucose 1-phosphate + UDP-alpha-D-galactose (R00955, EC 2.7.7.12). Catalysed by UDPglucose--hexose-1-phosphate uridylyltransferase: galT (DUT67_06670).

Reaction sequence 11:
1) UDP-N-acetyl-alpha-D-glucosamine <=> UDP-N-acetyl-D-mannosamine (R00420, EC 5.1.3.14). Catalysed by UDP-N-acetylglucosamine 2-epimerase (non-hydrolysing): wecB (DUT67_01365).
2) UDP-N-acetyl-D-mannosamine => UDP-N-acetyl-D-mannosaminouronate. UDP-N-acetyl-D-mannosamine + 2 NAD+ + H2O <=> UDP-N-acetyl-D-mannosaminouronate + 2 NADH + 2 H+ (R03317, EC 1.1.1.336). Catalysed by UDP-N-acetyl-D-mannosaminuronic acid dehydrogenase: wecC (DUT67_01370).

Reaction sequence 12 (genes listed for only part of it):
1) Sedoheptulose 7-phosphate <=> D-glycero-alpha-D-manno-Heptose 7-phosphate (R09769, EC 5.3.1.28). Catalysed by D-sedoheptulose 7-phosphate isomerase: lpcA.
2) D-glycero-alpha-D-manno-Heptose 7-phosphate => D-glycero-alpha-D-manno-Heptose 1,7-bisphosphate. Reaction R09770. No gene is listed for this step.
3) D-glycero-alpha-D-manno-Heptose 1,7-bisphosphate => D-glycero-alpha-D-manno-Heptose 1-phosphate. D-glycero-alpha-D-manno-Heptose 1,7-bisphosphate + H2O <=> D-glycero-alpha-D-manno-Heptose 1-phosphate + Orthophosphate (R09771, EC 3.1.3.83). Catalysed by D-glycero-D-manno-heptose 1,7-bisphosphate phosphatase: gmhB.
4) D-glycero-alpha-D-manno-Heptose 1-phosphate => GDP-D-glycero-alpha-D-manno-heptose. Reaction R09772. No gene is listed for this step.

Further reactions:
  D-Fructose 6-phosphate <=> D-Mannose 6-phosphate. D-Mannose 6-phosphate <=> D-Fructose 6-phosphate (R00772, EC 5.3.1.8). Catalysed by mannose-6-phosphate isomerase: manA (DUT67_10865).
  1,6-Anhydro-N-acetyl-beta-muramate => N-Acetylmuramic acid 6-phosphate. ATP + 1,6-Anhydro-N-acetyl-beta-muramate + H2O <=> ADP + N-Acetylmuramic acid 6-phosphate (R12755, EC 2.7.1.170). Catalysed by anhydro-N-acetylmuramic acid kinase: anmK (DUT67_09190).
  UDP-glucose <=> UDP-alpha-D-galactose (R00291, EC 5.1.3.2). Catalysed by UDP-glucose 4-epimerase: galE (DUT67_15235).
  D-Glucose 1-phosphate => ADP-glucose. ATP + D-Glucose 1-phosphate <=> Diphosphate + ADP-glucose (R00948, EC 2.7.7.27). Catalysed by glucose-1-phosphate adenylyltransferase: glgC (DUT67_01715).
  alpha-D-Glucose 6-phosphate <=> D-Fructose 6-phosphate (R13199, EC 5.3.1.9). Catalysed by glucose-6-phosphate isomerase: pgi (DUT67_02570).
  D-Fructose => D-Fructose 6-phosphate. ATP + D-Fructose <=> ADP + D-Fructose 6-phosphate (R00760, EC 2.7.1.4). Catalysed by fructokinase: mak (DUT67_16745), DUT67_20060.

This pathway is Biosynthesis of nucleotide sugars - Pectobacterium peruviense.
KEGG pathway ppeu01250
Class: Pathway map

Modules complete in this genome:
  CMP-KDO biosynthesis, ribulose-5P => CMP-KDO (M00063)
  ADP-LDmanHep biosynthesis, sedoheptulose-7P => ADP-LDmanHep (M00064)
  UDP-Glc biosynthesis, Glc => UDP-Glc (M00549)
  Und-P-alpha-L-Ara4N biosynthesis, UDP-Glc => UDP-L-Ara4FN => Und-P-alpha-L-Ara4N (M00761)
  UDP-Gal biosynthesis, Gal => UDP-Gal (M00554)
  dTDP-L-Rha biosynthesis, Glc-1P => dTDP-L-Rha (M00793)
  UDP-GlcNAc biosynthesis, prokaryotes, Fru-6P => UDP-GlcNAc (M00909)
  UDP-MurNAc biosynthesis, Fru-6P => UDP-MurNAc (M00995)
  UDP-GalNAcA biosynthesis, UDP-GlcNAc => UDP-GalNAcA (M01036)
  UDP-ManNAcA biosynthesis, UDP-GlcNAc => UDP-ManNAcA (M01014)
  dTDP-D-Fuc4NAc biosynthesis, Glc-1P => dTDP-D-Fuc4NAc (M01025)
  dTDP-Qui4NAc biosynthesis, Glc-1P => dTDP-Qui4NAc (M01026)
